One subsystem of AGORA2 Staphylococcus aureus M0663, a genome-scale metabolic model of Staphylococcus aureus M0663, version 2.01: 124 reactions and 11 genes.

reaction | equation | compartment | EC | gene rule | PMID
2-methylpropionyl-ACPmalonyl-[acyl-carrier-protein] C-acyltransferase (decarboxylating) | 2-methylpropionyl-ACP,isobutyryl-ACP + proton + Malonyl-[acyl-carrier protein] => 4-methyl-3-oxo-pentanoyl-ACP + acyl carrier protein + Carbon dioxide | cytosol | 2.3.1.41 | B459_RS12230 and B459_RS12235 | -
4-methyl-3-oxo-pentanoyl-ACPNADP+ oxidoreductase | 4-methyl-3-oxo-pentanoyl-ACP + proton + Nicotinamide adenine dinucleotide phosphate - reduced <=> 4-methyl-3-hydroxy-pentanoyl-ACP + Nicotinamide adenine dinucleotide phosphate | cytosol | 1.1.1.100 | B459_RS13485 | -
3-methylbutanoyl-ACPmalonyl-[acyl-carrier-protein] C-acyltransferase (decarboxylating) | 3-methylbutanoyl-ACP,isovaleryl-ACP + proton + Malonyl-[acyl-carrier protein] => 5-methyl-3-oxo-hexanoyl-ACP + acyl carrier protein + Carbon dioxide | cytosol | 2.3.1.41 | B459_RS12235 and B459_RS12230 | -
5-methyl-3-oxo-hexanoyl-ACPNADP+ oxidoreductase | 5-methyl-3-oxo-hexanoyl-ACP + proton + Nicotinamide adenine dinucleotide phosphate - reduced <=> 5-methyl-3-hydroxy-hexanoyl-ACP + Nicotinamide adenine dinucleotide phosphate | cytosol | 1.1.1.100 | B459_RS13485 | -
5-methyl-3-hydroxy-hexanoyl-ACP hydro-lyase | 5-methyl-3-hydroxy-hexanoyl-ACP => 5-methyl-trans-hex-2-enoyl-ACP + Water | cytosol | 4.2.1.59 | - | -
5-methyl-trans-hex-2-enoyl-ACPNAD+ oxidoreductase (A-specific) | 5-methyl-trans-hex-2-enoyl-ACP + proton + Nicotinamide adenine dinucleotide - reduced => 5-methyl-hexanoyl-ACP + Nicotinamide adenine dinucleotide | cytosol | 1.3.1.9 | B459_RS12365 | -
5-methyl-hexanoyl-ACPmalonyl-[acyl-carrier-protein] C-acyltransferase (decarboxylating) | 5-methyl-hexanoyl-ACP + proton + Malonyl-[acyl-carrier protein] => 7-methyl-3-oxo-octanoyl-ACP + acyl carrier protein + Carbon dioxide | cytosol | 2.3.1.41 | B459_RS12230 and B459_RS12235 | -
7-methyl-3-oxo-octanoyl-ACPNADP+ oxidoreductase | 7-methyl-3-oxo-octanoyl-ACP + proton + Nicotinamide adenine dinucleotide phosphate - reduced <=> 7-methyl-3-hydroxy-octanoyl-ACP + Nicotinamide adenine dinucleotide phosphate | cytosol | 1.1.1.100 | B459_RS13485 | -
7-methyl-3-hydroxy-octanoyl-ACP hydro-lyase | 7-methyl-3-hydroxy-octanoyl-ACP => 7-methyl-trans-oct-2-enoyl-ACP + Water | cytosol | 4.2.1.59 | - | -
7-methyl-trans-oct-2-enoyl-ACPNAD+ oxidoreductase (A-specific) | 7-methyl-trans-oct-2-enoyl-ACP + proton + Nicotinamide adenine dinucleotide - reduced => 7-methyl-octanoyl-ACP + Nicotinamide adenine dinucleotide | cytosol | 1.3.1.9 | B459_RS12365 | -
7-methyl-octanoyl-ACPmalonyl-[acyl-carrier-protein] C-acyltransferase (decarboxylating) | 7-methyl-octanoyl-ACP + proton + Malonyl-[acyl-carrier protein] => 9-methyl-3-oxo-decanoyl-ACP + acyl carrier protein + Carbon dioxide | cytosol | 2.3.1.41 | B459_RS12230 and B459_RS12235 | -
9-methyl-3-oxo-decanoyl-ACPNADP+ oxidoreductase | 9-methyl-3-oxo-decanoyl-ACP + proton + Nicotinamide adenine dinucleotide phosphate - reduced <=> 9-methyl-3-hydroxy-decanoyl-ACP + Nicotinamide adenine dinucleotide phosphate | cytosol | 1.1.1.100 | B459_RS13485 | -
9-methyl-3-hydroxy-decanoyl-ACP hydro-lyase | 9-methyl-3-hydroxy-decanoyl-ACP => 9-methyl-trans-dec-2-enoyl-ACP + Water | cytosol | 4.2.1.59 | - | -
9-methyl-trans-dec-2-enoyl-ACPNAD+ oxidoreductase (A-specific) | 9-methyl-trans-dec-2-enoyl-ACP + proton + Nicotinamide adenine dinucleotide - reduced => 9-methyl-decanoyl-ACP + Nicotinamide adenine dinucleotide | cytosol | 1.3.1.9 | B459_RS12365 | -
9-methyl-decanoyl-ACPmalonyl-[acyl-carrier-protein] C-acyltransferase (decarboxylating) | 9-methyl-decanoyl-ACP + proton + Malonyl-[acyl-carrier protein] => 11-methyl-3-oxo-dodecanoyl-ACP + acyl carrier protein + Carbon dioxide | cytosol | 2.3.1.41 | B459_RS12230 and B459_RS12235 | -
11-methyl-3-oxo-dodecanoyl-ACPNADP+ oxidoreductase | 11-methyl-3-oxo-dodecanoyl-ACP + proton + Nicotinamide adenine dinucleotide phosphate - reduced <=> 11-methyl-3-hydroxy-dodecanoyl-ACP + Nicotinamide adenine dinucleotide phosphate | cytosol | 1.1.1.100 | B459_RS13485 | -
11-methyl-3-hydroxy-dodecanoyl-ACP hydro-lyase | 11-methyl-3-hydroxy-dodecanoyl-ACP => 11-methyl-trans-dodec-2-enoyl-ACP + Water | cytosol | 4.2.1.59 | - | -
11-methyl-trans-dodec-2-enoyl-ACPNAD+ oxidoreductase (A-specific) | 11-methyl-trans-dodec-2-enoyl-ACP + proton + Nicotinamide adenine dinucleotide - reduced => 11-methyl-dodecanoyl-ACP + Nicotinamide adenine dinucleotide | cytosol | 1.3.1.9 | B459_RS12365 | -
11-methyl-dodecanoyl-ACPmalonyl-[acyl-carrier-protein] C-acyltransferase (decarboxylating) | 11-methyl-dodecanoyl-ACP + proton + Malonyl-[acyl-carrier protein] => 13-methyl-3-oxo-tetra-decanoyl-ACP + acyl carrier protein + Carbon dioxide | cytosol | 2.3.1.41 | B459_RS12235 and B459_RS12230 | -
13-methyl-3-oxo-tetra-decanoyl-ACPNADP+ oxidoreductase | 13-methyl-3-oxo-tetra-decanoyl-ACP + proton + Nicotinamide adenine dinucleotide phosphate - reduced <=> 13-methyl-3-hydroxy-tetra-decanoyl-ACP + Nicotinamide adenine dinucleotide phosphate | cytosol | 1.1.1.100 | B459_RS13485 | -
13-methyl-3-hydroxy-tetra-decanoyl-ACP hydro-lyase | 13-methyl-3-hydroxy-tetra-decanoyl-ACP => 13-methyl-trans-tetra-dec-2-enoyl-ACP + Water | cytosol | 4.2.1.59 | - | -
13-methyl-trans-tetra-dec-2-enoyl-ACPNAD+ oxidoreductase (A-specific) | 13-methyl-trans-tetra-dec-2-enoyl-ACP + proton + Nicotinamide adenine dinucleotide - reduced => 13-methyl-tetra-decanoyl-ACP + Nicotinamide adenine dinucleotide | cytosol | 1.3.1.9 | B459_RS12365 | -
13-methyl-tetra-decanoyl-ACPmalonyl-[acyl-carrier-protein] C-acyltransferase (decarboxylating) | 13-methyl-tetra-decanoyl-ACP + proton + Malonyl-[acyl-carrier protein] => 15-methyl-3-oxo-hexa-decanoyl-ACP + acyl carrier protein + Carbon dioxide | cytosol | 2.3.1.41 | B459_RS12235 and B459_RS12230 | -
15-methyl-3-oxo-hexa-decanoyl-ACPNADP+ oxidoreductase | 15-methyl-3-oxo-hexa-decanoyl-ACP + proton + Nicotinamide adenine dinucleotide phosphate - reduced <=> 15-methyl-3-hydroxy-hexa-decanoyl-ACP + Nicotinamide adenine dinucleotide phosphate | cytosol | 1.1.1.100 | B459_RS13485 | -
15-methyl-3-hydroxy-hexa-decanoyl-ACP hydro-lyase | 15-methyl-3-hydroxy-hexa-decanoyl-ACP => 15-methyl-trans-hexa-dec-2-enoyl-ACP + Water | cytosol | 4.2.1.59 | - | -
15-methyl-trans-hexa-dec-2-enoyl-ACPNAD+ oxidoreductase (A-specific) | 15-methyl-trans-hexa-dec-2-enoyl-ACP + proton + Nicotinamide adenine dinucleotide - reduced => 15-methyl-hexa-decanoyl-ACP + Nicotinamide adenine dinucleotide | cytosol | 1.3.1.9 | B459_RS12365 | -
4-methyl-3-oxo-hexanoyl-ACPmalonyl-[acyl-carrier-protein] C-acyltransferase (decarboxylating) | 2-methylbutanoyl-ACP,2-methylbutyryl-ACP + proton + Malonyl-[acyl-carrier protein] => 4-methyl-3-oxo-hexanoyl-ACP + acyl carrier protein + Carbon dioxide | cytosol | 2.3.1.41 | B459_RS12235 and B459_RS12230 | -
4-methyl-3-oxo-hexanoyl-ACPNADP+ oxidoreductase | 4-methyl-3-oxo-hexanoyl-ACP + proton + Nicotinamide adenine dinucleotide phosphate - reduced <=> 4-methyl-3-hydroxy-hexanoyl-ACP + Nicotinamide adenine dinucleotide phosphate | cytosol | 1.1.1.100 | B459_RS13485 | -
4-methyl-3-hydroxy-hexanoyl-ACP hydro-lyase | 4-methyl-3-hydroxy-hexanoyl-ACP => 4-methyl-trans-hex-2-enoyl-ACP + Water | cytosol | 4.2.1.59 | - | -
4-methyl-trans-hex-2-enoyl-ACPNAD+ oxidoreductase (A-specific) | 4-methyl-trans-hex-2-enoyl-ACP + proton + Nicotinamide adenine dinucleotide - reduced => 4-methyl-hexanoyl-ACP + Nicotinamide adenine dinucleotide | cytosol | 1.3.1.9 | B459_RS12365 | -
4-methyl-hexanoyl-ACPmalonyl-[acyl-carrier-protein] C-acyltransferase (decarboxylating) | 4-methyl-hexanoyl-ACP + proton + Malonyl-[acyl-carrier protein] => 6-methyl-3-oxo-octanoyl-ACP + acyl carrier protein + Carbon dioxide | cytosol | 2.3.1.41 | B459_RS12235 and B459_RS12230 | -
6-methyl-3-oxo-octanoyl-ACPNADP+ oxidoreductase | 6-methyl-3-oxo-octanoyl-ACP + proton + Nicotinamide adenine dinucleotide phosphate - reduced <=> 6-methyl-3-hydroxy-octanoyl-ACP + Nicotinamide adenine dinucleotide phosphate | cytosol | 1.1.1.100 | B459_RS13485 | -
6-methyl-3-hydroxy-octanoyl-ACP hydro-lyase | 6-methyl-3-hydroxy-octanoyl-ACP => 6-methyl-trans-oct-2-enoyl-ACP + Water | cytosol | 4.2.1.59 | - | -
6-methyl-trans-oct-2-enoyl-ACPNAD+ oxidoreductase (A-specific) | 6-methyl-trans-oct-2-enoyl-ACP + proton + Nicotinamide adenine dinucleotide - reduced => 6-methyl-octanoyl-ACP + Nicotinamide adenine dinucleotide | cytosol | 1.3.1.9 | B459_RS12365 | -
6-methyl-octanoyl-ACPmalonyl-[acyl-carrier-protein] C-acyltransferase (decarboxylating) | 6-methyl-octanoyl-ACP + proton + Malonyl-[acyl-carrier protein] => 8-methyl-3-oxo-decanoyl-ACP + acyl carrier protein + Carbon dioxide | cytosol | 2.3.1.41 | B459_RS12235 and B459_RS12230 | -
8-methyl-3-oxo-decanoyl-ACPNADP+ oxidoreductase | 8-methyl-3-oxo-decanoyl-ACP + proton + Nicotinamide adenine dinucleotide phosphate - reduced <=> 8-methyl-3-hydroxy-decanoyl-ACP + Nicotinamide adenine dinucleotide phosphate | cytosol | 1.1.1.100 | B459_RS13485 | -
8-methyl-3-hydroxy-decanoyl-ACP hydro-lyase | 8-methyl-3-hydroxy-decanoyl-ACP => 8-methyl-trans-dec-2-enoyl-ACP + Water | cytosol | 4.2.1.59 | - | -
8-methyl-trans-dec-2-enoyl-ACPNAD+ oxidoreductase (A-specific) | 8-methyl-trans-dec-2-enoyl-ACP + proton + Nicotinamide adenine dinucleotide - reduced => 8-methyl-decanoyl-ACP + Nicotinamide adenine dinucleotide | cytosol | 1.3.1.9 | B459_RS12365 | -
8-methyl-decanoyl-ACPmalonyl-[acyl-carrier-protein] C-acyltransferase (decarboxylating) | 8-methyl-decanoyl-ACP + proton + Malonyl-[acyl-carrier protein] => 10-methyl-3-oxo-dodecanoyl-ACP + acyl carrier protein + Carbon dioxide | cytosol | 2.3.1.41 | B459_RS12235 and B459_RS12230 | -
10-methyl-3-oxo-dodecanoyl-ACPNADP+ oxidoreductase | 10-methyl-3-oxo-dodecanoyl-ACP + proton + Nicotinamide adenine dinucleotide phosphate - reduced <=> 10-methyl-3-hydroxy-dodecanoyl-ACP + Nicotinamide adenine dinucleotide phosphate | cytosol | 1.1.1.100 | B459_RS13485 | -
10-methyl-3-hydroxy-dodecanoyl-ACP hydro-lyase | 10-methyl-3-hydroxy-dodecanoyl-ACP => 10-methyl-trans-dodec-2-enoyl-ACP + Water | cytosol | 4.2.1.59 | - | -
10-methyl-trans-dodec-2-enoyl-ACPNAD+ oxidoreductase (A-specific) | 10-methyl-trans-dodec-2-enoyl-ACP + proton + Nicotinamide adenine dinucleotide - reduced => 10-methyl-dodecanoyl-ACP + Nicotinamide adenine dinucleotide | cytosol | 1.3.1.9 | B459_RS12365 | -
10-methyl-dodecanoyl-ACPmalonyl-[acyl-carrier-protein] C-acyltransferase (decarboxylating) | 10-methyl-dodecanoyl-ACP + proton + Malonyl-[acyl-carrier protein] => 12-methyl-3-oxo-tetra-decanoyl-ACP + acyl carrier protein + Carbon dioxide | cytosol | 2.3.1.41 | B459_RS12230 and B459_RS12235 | -
12-methyl-3-oxo-tetra-decanoyl-ACPNADP+ oxidoreductase | 12-methyl-3-oxo-tetra-decanoyl-ACP + proton + Nicotinamide adenine dinucleotide phosphate - reduced <=> 12-methyl-3-hydroxy-tetra-decanoyl-ACP + Nicotinamide adenine dinucleotide phosphate | cytosol | 1.1.1.100 | B459_RS13485 | -
12-methyl-3-hydroxy-tetra-decanoyl-ACP hydro-lyase | 12-methyl-3-hydroxy-tetra-decanoyl-ACP => 12-methyl-trans-tetra-dec-2-enoyl-ACP + Water | cytosol | 4.2.1.59 | - | -
12-methyl-trans-tetra-dec-2-enoyl-ACPNAD+ oxidoreductase (A-specific) | 12-methyl-trans-tetra-dec-2-enoyl-ACP + proton + Nicotinamide adenine dinucleotide - reduced => 12-methyl-tetra-decanoyl-ACP + Nicotinamide adenine dinucleotide | cytosol | 1.3.1.9 | B459_RS12365 | -
12-methyl-tetra-decanoyl-ACPmalonyl-[acyl-carrier-protein] C-acyltransferase (decarboxylating) | 12-methyl-tetra-decanoyl-ACP + proton + Malonyl-[acyl-carrier protein] => 14-methyl-3-oxo-hexa-decanoyl-ACP + acyl carrier protein + Carbon dioxide | cytosol | 2.3.1.41 | B459_RS12230 and B459_RS12235 | -
14-methyl-3-oxo-hexa-decanoyl-ACPNADP+ oxidoreductase | 14-methyl-3-oxo-hexa-decanoyl-ACP + proton + Nicotinamide adenine dinucleotide phosphate - reduced <=> 14-methyl-3-hydroxy-hexa-decanoyl-ACP + Nicotinamide adenine dinucleotide phosphate | cytosol | 1.1.1.100 | B459_RS13485 | -
14-methyl-3-hydroxy-hexa-decanoyl-ACP hydro-lyase | 14-methyl-3-hydroxy-hexa-decanoyl-ACP => 14-methyl-trans-hexa-dec-2-enoyl-ACP + Water | cytosol | 4.2.1.59 | - | -
14-methyl-trans-hexa-dec-2-enoyl-ACPNAD+ oxidoreductase (A-specific) | 14-methyl-trans-hexa-dec-2-enoyl-ACP + proton + Nicotinamide adenine dinucleotide - reduced => 14-methyl-hexa-decanoyl-ACP + Nicotinamide adenine dinucleotide | cytosol | 1.3.1.9 | B459_RS12365 | -
acyl-CoA dehydrogenase (octanoyl-CoA), reversed | proton + Nicotinamide adenine dinucleotide - reduced + trans-Oct-2-enoyl-CoA => Nicotinamide adenine dinucleotide + Octanoyl-CoA (n-C8:0CoA) | cytosol | 1.3.8.7, 1.3.8.8 | B459_RS07245 or B459_RS04595 | -
acyl-CoA dehydrogenase (decanoyl-CoA), reversed | trans-Dec-2-enoyl-CoA + proton + Nicotinamide adenine dinucleotide - reduced => Decanoyl-CoA (n-C10:0CoA) + Nicotinamide adenine dinucleotide | cytosol | 1.3.8.7, 1.3.8.8 | B459_RS04595 or B459_RS07245 | -
acyl-CoA dehydrogenase (dodecanoyl-CoA), reversed | trans-Dodec-2-enoyl-CoA + proton + Nicotinamide adenine dinucleotide - reduced => Dodecanoyl-CoA (n-C12:0CoA) + Nicotinamide adenine dinucleotide | cytosol | 1.3.8.7, 1.3.8.8 | B459_RS07245 or B459_RS04595 | -
acyl-CoA dehydrogenase (tetradecanoyl-CoA), reversed | proton + Nicotinamide adenine dinucleotide - reduced + trans-Tetradec-2-enoyl-CoA => Nicotinamide adenine dinucleotide + Tetradecanoyl-CoA (n-C14:0CoA) | cytosol | 1.3.8.7, 1.3.8.8 | B459_RS04595 or B459_RS07245 | -
acyl-CoA dehydrogenase (hexadecanoyl-CoA), irreversible | proton + trans-Hexadec-2-enoyl-CoA + Nicotinamide adenine dinucleotide - reduced => Nicotinamide adenine dinucleotide + Palmitoyl-CoA (n-C16:0CoA) | cytosol | 1.3.8.7, 1.3.8.8 | B459_RS04595 or B459_RS07245 | -
10-methyl-trans-undec-2-enoyl-ACPNAD+ oxidoreductase (A-specific) | 10-methyl-trans-undec-2-enoyl-ACP + proton + Nicotinamide adenine dinucleotide - reduced => 10-methyl-undecanoyl-ACP + Nicotinamide adenine dinucleotide | cytosol | 1.3.1.9 | B459_RS12365 | -
10-methyl-undecanoyl-ACPmalonyl-[acyl-carrier-protein] C-acyltransferase (decarboxylating) | 10-methyl-undecanoyl-ACP + proton + Malonyl-[acyl-carrier protein] => 12-methyl-3-oxo-tridecanoyl-ACP + acyl carrier protein + Carbon dioxide | cytosol | 2.3.1.41 | B459_RS12235 and B459_RS12230 | -
12-methyl-3-oxo-tridecanoyl-ACPNADP+ oxidoreductase | 12-methyl-3-oxo-tridecanoyl-ACP + proton + Nicotinamide adenine dinucleotide phosphate - reduced <=> 12-methyl-3-hydroxy-tridecanoyl-ACP + Nicotinamide adenine dinucleotide phosphate | cytosol | 1.1.1.100 | B459_RS13485 | -
12-methyl-trans-tridec-2-enoyl-ACPNAD+ oxidoreductase (A-specific) | 12-methyl-trans-tridec-2-enoyl-ACP + proton + Nicotinamide adenine dinucleotide - reduced => 12-methyl-tridecanoyl-ACP + Nicotinamide adenine dinucleotide | cytosol | 1.3.1.9 | B459_RS12365 | -
12-methyl-tridecanoyl-ACPmalonyl-[acyl-carrier-protein] C-acyltransferase (decarboxylating) | 12-methyl-tridecanoyl-ACP + proton + Malonyl-[acyl-carrier protein] => 14-methyl-3-oxo-pentadecanoyl-ACP + acyl carrier protein + Carbon dioxide | cytosol | 2.3.1.41 | B459_RS12230 and B459_RS12235 | -
14-methyl-3-oxo-pentadecanoyl-ACPNADP+ oxidoreductase | 14-methyl-3-oxo-pentadecanoyl-ACP + proton + Nicotinamide adenine dinucleotide phosphate - reduced <=> 14-methyl-3-hydroxy-pentadecanoyl-ACP + Nicotinamide adenine dinucleotide phosphate | cytosol | 1.1.1.100 | B459_RS13485 | -
14-methyl-trans-pentadec-2-enoyl-ACPNAD+ oxidoreductase (A-specific) | 14-methyl-trans-pentadec-2-enoyl-ACP + proton + Nicotinamide adenine dinucleotide - reduced => 14-methyl-pentadecanoyl-ACP + Nicotinamide adenine dinucleotide | cytosol | 1.3.1.9 | B459_RS12365 | -
4-methyl-trans-pent-2-enoyl-ACPNAD+ oxidoreductase (A-specific) | 4-methyl-trans-pent-2-enoyl-ACP + proton + Nicotinamide adenine dinucleotide - reduced => 4-methyl-pentanoyl-ACP + Nicotinamide adenine dinucleotide | cytosol | 1.3.1.9 | B459_RS12365 | -
4-methyl-pentanoyl-ACPmalonyl-[acyl-carrier-protein] C-acyltransferase (decarboxylating) | 4-methyl-pentanoyl-ACP + proton + Malonyl-[acyl-carrier protein] => 6-methyl-3-oxo-heptanoyl-ACP + acyl carrier protein + Carbon dioxide | cytosol | 2.3.1.41 | B459_RS12230 and B459_RS12235 | -
6-methyl-3-oxo-heptanoyl-ACPNADP+ oxidoreductase | 6-methyl-3-oxo-heptanoyl-ACP + proton + Nicotinamide adenine dinucleotide phosphate - reduced <=> 6-methyl-3-hydroxy-heptanoyl-ACP + Nicotinamide adenine dinucleotide phosphate | cytosol | 1.1.1.100 | B459_RS13485 | -
6-methyl-trans-hept-2-enoyl-ACPNAD+ oxidoreductase (A-specific) | 6-methyl-trans-hept-2-enoyl-ACP + proton + Nicotinamide adenine dinucleotide - reduced => 6-methyl-heptanoyl-ACP + Nicotinamide adenine dinucleotide | cytosol | 1.3.1.9 | B459_RS12365 | -
6-methyl-heptanoyl-ACPmalonyl-[acyl-carrier-protein] C-acyltransferase (decarboxylating) | 6-methyl-heptanoyl-ACP + proton + Malonyl-[acyl-carrier protein] => 8-methyl-3-oxo-nonanoyl-ACP + acyl carrier protein + Carbon dioxide | cytosol | 2.3.1.41 | B459_RS12235 and B459_RS12230 | -
8-methyl-3-oxo-nonanoyl-ACPNADP+ oxidoreductase | 8-methyl-3-oxo-nonanoyl-ACP + proton + Nicotinamide adenine dinucleotide phosphate - reduced <=> 8-methyl-3-hydroxy-nonanoyl-ACP + Nicotinamide adenine dinucleotide phosphate | cytosol | 1.1.1.100 | B459_RS13485 | -
8-methyl-trans-non-2-enoyl-ACPNAD+ oxidoreductase (A-specific) | 8-methyl-trans-non-2-enoyl-ACP + proton + Nicotinamide adenine dinucleotide - reduced => 8-methyl-nonanoyl-ACP + Nicotinamide adenine dinucleotide | cytosol | 1.3.1.9 | B459_RS12365 | -
8-methyl-nonanoyl-ACPmalonyl-[acyl-carrier-protein] C-acyltransferase (decarboxylating) | 8-methyl-nonanoyl-ACP + proton + Malonyl-[acyl-carrier protein] => 10-methyl-3-oxo-undecanoyl-ACP + acyl carrier protein + Carbon dioxide | cytosol | 2.3.1.41 | B459_RS12235 and B459_RS12230 | -
10-methyl-3-oxo-undecanoyl-ACPNADP+ oxidoreductase | 10-methyl-3-oxo-undecanoyl-ACP + proton + Nicotinamide adenine dinucleotide phosphate - reduced <=> 10-methyl-3-hydroxy-undecanoyl-ACP + Nicotinamide adenine dinucleotide phosphate | cytosol | 1.1.1.100 | B459_RS13485 | -
2-Methylprop-2-enoyl-CoA (2-Methylbut-2-enoyl-CoA) | 2-methylcrotonoyl-CoA(4-) + Water <=> (2S,3S)-3-hydroxy-2-methylbutanoyl-CoA(4-) | cytosol | 4.2.1.17 | B459_RS04875 | -
3-hydroxyacyl-CoA dehydrogenase (2-Methylacetoacetyl-CoA) | (2S,3S)-3-hydroxy-2-methylbutanoyl-CoA(4-) + Nicotinamide adenine dinucleotide <=> 2-methylacetoacetyl-CoA(4-) + proton + Nicotinamide adenine dinucleotide - reduced | cytosol | 1.1.1.35 | B459_RS04875 and (B459_RS04875 or B459_RS07550) | -
Fatty-Acid- Coenzyme A Ligase (Tetradecanoate) | ATP + Coenzyme A + tetradecanoate (n-C14:0) => AMP + Diphosphate + Tetradecanoyl-CoA (n-C14:0CoA) | cytosol | 6.2.1.3 | B459_RS04885 or B459_RS04615 or B459_RS10335 | -
C160 Fatty Acid Activation | ATP + Coenzyme A + Hexadecanoate (n-C16:0) => AMP + Palmitoyl-CoA (n-C16:0CoA) + Diphosphate | cytosol | 6.2.1.3 | B459_RS04885 or B459_RS04615 or B459_RS10335 | -
Fatty-Acid- Coenzyme A Ligase (Hexadecenoate) | ATP + Coenzyme A + Hexadecenoate (n-C16:1) <=> AMP + Hexadecenoyl-CoA (n-C16:1CoA) + Diphosphate | cytosol | - | B459_RS04615 or B459_RS04885 or B459_RS10335 | -
C180 Fatty Acid Activation | ATP + Coenzyme A + octadecanoate (n-C18:0) => AMP + Diphosphate + Stearoyl-CoA (n-C18:0CoA) | cytosol | 6.2.1.3 | B459_RS10335 or B459_RS04885 or B459_RS04615 | -
C181 Fatty Acid Activation | ATP + Coenzyme A + octadecenoate (n-C18:1) => AMP + Octadecenoyl-CoA (n-C18:1CoA) + Diphosphate | cytosol | 6.2.1.3 | B459_RS10335 or B459_RS04885 or B459_RS04615 | -
fatty-acid--CoA ligase (ANTEISO15) | ATP + Coenzyme A + Fatty acid (Anteiso-C15:0) <=> fa4coa,Anteiso-C15:0 CoA Anteisopentadecanoyl-CoA + AMP + Diphosphate | cytosol | 6.2.1.3 | B459_RS10335 or B459_RS04885 or B459_RS04615 | -
fatty-acid--CoA ligase (ANTEISO17) | ATP + Coenzyme A + Fatty acid (Anteiso-C17:0) <=> fa12coa,Anteiso-C17:0 CoA Anteisoheptadecanoyl-CoA + AMP + Diphosphate | cytosol | 6.2.1.3 | B459_RS04885 or B459_RS04615 or B459_RS10335 | -
fatty-acid--CoA ligase (ISO14) | ATP + Coenzyme A + Fatty acid (Iso-C14:0) <=> AMP + fa1coa,Iso-C14:0 CoA Isotetradecanoyl-CoA + Diphosphate | cytosol | 6.2.1.3 | B459_RS10335 or B459_RS04885 or B459_RS04615 | -
fatty-acid--CoA ligase (ISO15) | ATP + Coenzyme A + Fatty acid (Iso-C15:0) <=> AMP + fa3coa,Iso-C15:0 CoA Isopentadecanoyl-CoA + Diphosphate | cytosol | 6.2.1.3 | B459_RS10335 or B459_RS04615 or B459_RS04885 | -
fatty-acid--CoA ligase (ISO16) | ATP + Coenzyme A + Fatty acid (iso-C16:0) <=> AMP + fa6coa,Iso-C16:0 CoA Isohexadecanoyl-CoA + Diphosphate | cytosol | 6.2.1.3 | B459_RS10335 or B459_RS04885 or B459_RS04615 | -
fatty-acid--CoA ligase (ISO17) | ATP + Coenzyme A + Fatty acid (Iso-C17:0) <=> AMP + fa11coa, Iso-C17:0 CoA Isoheptadecanoyl-CoA + Diphosphate | cytosol | 6.2.1.3 | B459_RS04885 or B459_RS04615 or B459_RS10335 | -
3-hydroxyacyl-CoA dehydrogenase (acetoacetyl-CoA) | Acetoacetyl-CoA + proton + Nicotinamide adenine dinucleotide - reduced <=> (S)-3-hydroxybutanoyl-CoA(4-) + Nicotinamide adenine dinucleotide | cytosol | 1.1.1.35 | (B459_RS07550 or B459_RS04875) and B459_RS04875 | -
3-hydroxyacyl-CoA dehydrogenase (3-oxohexanoyl-CoA) | 3-Oxohexanoyl-CoA + proton + Nicotinamide adenine dinucleotide - reduced <=> (S)-3-Hydroxyhexanoyl-CoA + Nicotinamide adenine dinucleotide | cytosol | 1.1.1.35 | (B459_RS07550 or B459_RS04875) and B459_RS04875 | -
3-hydroxyacyl-CoA dehydrogenase (3-oxooctanoyl-CoA) | 3-Oxooctanoyl-CoA + proton + Nicotinamide adenine dinucleotide - reduced <=> (S)-3-Hydroxyoctanoyl-CoA + Nicotinamide adenine dinucleotide | cytosol | 1.1.1.35 | B459_RS04875 and (B459_RS04875 or B459_RS07550) | -
3-hydroxyacyl-CoA dehydrogenase (3-oxodecanoyl-CoA) | 3-Oxodecanoyl-CoA + proton + Nicotinamide adenine dinucleotide - reduced <=> (S)-3-Hydroxydecanoyl-CoA + Nicotinamide adenine dinucleotide | cytosol | 1.1.1.35 | B459_RS04875 and (B459_RS04875 or B459_RS07550) | -
3-hydroxyacyl-CoA dehydrogenase (3-oxododecanoyl-CoA) | 3-Oxododecanoyl-CoA + proton + Nicotinamide adenine dinucleotide - reduced <=> (S)-3-Hydroxydodecanoyl-CoA + Nicotinamide adenine dinucleotide | cytosol | 1.1.1.35 | B459_RS04875 and (B459_RS07550 or B459_RS04875) | -
3-hydroxyacyl-CoA dehydrogenase (3-oxotetradecanoyl-CoA) | 3-Oxotetradecanoyl-CoA + proton + Nicotinamide adenine dinucleotide - reduced <=> (S)-3-Hydroxytetradecanoyl-CoA + Nicotinamide adenine dinucleotide | cytosol | 1.1.1.35 | B459_RS04875 and (B459_RS07550 or B459_RS04875) | -
3-hydroxyacyl-CoA dehydrogenase (3-oxohexadecanoyl-CoA) | 3-oxopalmitoyl-CoA(4-) + proton + Nicotinamide adenine dinucleotide - reduced <=> (S)-3-Hydroxyhexadecanoyl-CoA + Nicotinamide adenine dinucleotide | cytosol | 1.1.1.35 | (B459_RS07550 or B459_RS04875) and B459_RS04875 | -
3-hydroxyadipyl-CoA dehydrogenase (NADH) | (3S)-3-Hydroxyadipyl-CoA + Nicotinamide adenine dinucleotide => proton + Nicotinamide adenine dinucleotide - reduced + 3-Oxoadipyl-CoA | cytosol | 1.1.1.35 | (B459_RS04875 or B459_RS07550) and B459_RS04875 | -
beta-ketoacyl-ACP synthase | Acetyl-ACP + proton + Malonyl-[acyl-carrier protein] => acyl carrier protein + Acetoacetyl-ACP + Carbon dioxide | cytosol | 2.3.1.41 | B459_RS12230 and B459_RS12235 | -
3-oxoacyl-[acyl-carrier-protein] reductase (n-C4:0) | Acetoacetyl-ACP + proton + Nicotinamide adenine dinucleotide phosphate - reduced <=> (3R)-3-Hydroxyacyl-[acyl-carrier protein] + Nicotinamide adenine dinucleotide phosphate | cytosol | 1.1.1.100 | B459_RS13485 | -
3-hydroxyacyl-[acyl-carrier-protein] dehydratase (n-C4:0) | (3R)-3-Hydroxyacyl-[acyl-carrier protein] => But-2-enoyl-[acyl-carrier protein] + Water | cytosol | 4.2.1.59 | - | -
enoyl-[acyl-carrier-protein] reductase (NADH) (n-C4:0) | But-2-enoyl-[acyl-carrier protein] + proton + Nicotinamide adenine dinucleotide - reduced => Butyryl-ACP (n-C4:0ACP) + Nicotinamide adenine dinucleotide | cytosol | 1.3.1.9 | B459_RS12365 | -
3-oxoacyl-[acyl-carrier-protein] synthase (n-C6:0) | Butyryl-ACP (n-C4:0ACP) + proton + Malonyl-[acyl-carrier protein] => 3-Oxohexanoyl-[acyl-carrier protein] + acyl carrier protein + Carbon dioxide | cytosol | 2.3.1.41 | B459_RS12230 and B459_RS12235 | -
3-oxoacyl-[acyl-carrier-protein] reductase (n-C6:0) | 3-Oxohexanoyl-[acyl-carrier protein] + proton + Nicotinamide adenine dinucleotide phosphate - reduced <=> (R)-3-Hydroxyhexanoyl-[acyl-carrier protein] + Nicotinamide adenine dinucleotide phosphate | cytosol | 1.1.1.100 | B459_RS13485 | -
3-hydroxyacyl-[acyl-carrier-protein] dehydratase (n-C6:0) | (R)-3-Hydroxyhexanoyl-[acyl-carrier protein] => Water + trans-Hex-2-enoyl-[acyl-carrier protein] | cytosol | 4.2.1.59 | - | -
enoyl-[acyl-carrier-protein] reductase (NADH) (n-C6:0) | proton + Nicotinamide adenine dinucleotide - reduced + trans-Hex-2-enoyl-[acyl-carrier protein] => Hexanoyl-ACP (n-C6:0ACP) + Nicotinamide adenine dinucleotide | cytosol | 1.3.1.9 | B459_RS12365 | -
3-oxoacyl-[acyl-carrier-protein] synthase (n-C8:0) | proton + Hexanoyl-ACP (n-C6:0ACP) + Malonyl-[acyl-carrier protein] => 3-Oxooctanoyl-[acyl-carrier protein] + acyl carrier protein + Carbon dioxide | cytosol | 2.3.1.41 | B459_RS12230 and B459_RS12235 | -
3-oxoacyl-[acyl-carrier-protein] reductase (n-C8:0) | 3-Oxooctanoyl-[acyl-carrier protein] + proton + Nicotinamide adenine dinucleotide phosphate - reduced <=> (R)-3-Hydroxyoctanoyl-[acyl-carrier protein] + Nicotinamide adenine dinucleotide phosphate | cytosol | 1.1.1.100 | B459_RS13485 | -
3-hydroxyacyl-[acyl-carrier-protein] dehydratase (n-C8:0) | (R)-3-Hydroxyoctanoyl-[acyl-carrier protein] => Water + trans-Oct-2-enoyl-[acyl-carrier protein] | cytosol | 4.2.1.59 | - | -
enoyl-[acyl-carrier-protein] reductase (NADH) (n-C8:0) | proton + Nicotinamide adenine dinucleotide - reduced + trans-Oct-2-enoyl-[acyl-carrier protein] => Nicotinamide adenine dinucleotide + Octanoyl-ACP (n-C8:0ACP) | cytosol | 1.3.1.9 | B459_RS12365 | -
3-oxoacyl-[acyl-carrier-protein] synthase (n-C10:0) | proton + Malonyl-[acyl-carrier protein] + Octanoyl-ACP (n-C8:0ACP) => 3-Oxodecanoyl-[acyl-carrier protein] + acyl carrier protein + Carbon dioxide | cytosol | 2.3.1.41 | B459_RS12235 and B459_RS12230 | -
3-oxoacyl-[acyl-carrier-protein] reductase (n-C10:0) | 3-Oxodecanoyl-[acyl-carrier protein] + proton + Nicotinamide adenine dinucleotide phosphate - reduced <=> (R)-3-Hydroxydecanoyl-[acyl-carrier protein] + Nicotinamide adenine dinucleotide phosphate | cytosol | 1.1.1.100 | B459_RS13485 | -
3-hydroxyacyl-[acyl-carrier-protein] dehydratase (n-C10:0) | (R)-3-Hydroxydecanoyl-[acyl-carrier protein] => Water + trans-Dec-2-enoyl-[acyl-carrier protein] | cytosol | 4.2.1.59 | - | -
enoyl-[acyl-carrier-protein] reductase (NADH) (n-C10:0) | proton + Nicotinamide adenine dinucleotide - reduced + trans-Dec-2-enoyl-[acyl-carrier protein] => Decanoyl-ACP (n-C10:0ACP) + Nicotinamide adenine dinucleotide | cytosol | 1.3.1.9 | B459_RS12365 | -
3-oxoacyl-[acyl-carrier-protein] synthase (n-C12:0) | Decanoyl-ACP (n-C10:0ACP) + proton + Malonyl-[acyl-carrier protein] => 3-Oxododecanoyl-[acyl-carrier protein] + acyl carrier protein + Carbon dioxide | cytosol | 2.3.1.41 | B459_RS12230 and B459_RS12235 | -
3-oxoacyl-[acyl-carrier-protein] reductase (n-C12:0) | 3-Oxododecanoyl-[acyl-carrier protein] + proton + Nicotinamide adenine dinucleotide phosphate - reduced <=> (R)-3-Hydroxydodecanoyl-[acyl-carrier protein] + Nicotinamide adenine dinucleotide phosphate | cytosol | 1.1.1.100 | B459_RS13485 | -
3-hydroxyacyl-[acyl-carrier-protein] dehydratase (n-C12:0) | (R)-3-Hydroxydodecanoyl-[acyl-carrier protein] => Water + trans-Dodec-2-enoyl-[acyl-carrier protein] | cytosol | 4.2.1.59 | - | -
enoyl-[acyl-carrier-protein] reductase (NADH) (n-C12:0) | proton + Nicotinamide adenine dinucleotide - reduced + trans-Dodec-2-enoyl-[acyl-carrier protein] => Dodecanoyl-ACP (n-C12:0ACP) + Nicotinamide adenine dinucleotide | cytosol | 1.3.1.9 | B459_RS12365 | -
3-oxoacyl-[acyl-carrier-protein] synthase (n-C14:0) | Dodecanoyl-ACP (n-C12:0ACP) + proton + Malonyl-[acyl-carrier protein] => 3-Oxotetradecanoyl-[acyl-carrier protein] + acyl carrier protein + Carbon dioxide | cytosol | 2.3.1.41 | B459_RS12230 and B459_RS12235 | -
3-oxoacyl-[acyl-carrier-protein] reductase (n-C14:0) | 3-Oxotetradecanoyl-[acyl-carrier protein] + proton + Nicotinamide adenine dinucleotide phosphate - reduced <=> (R)-3-Hydroxytetradecanoyl-[acyl-carrier protein] + Nicotinamide adenine dinucleotide phosphate | cytosol | 1.1.1.100 | B459_RS13485 | -
3-hydroxyacyl-[acyl-carrier-protein] dehydratase (n-C14:0) | (R)-3-Hydroxytetradecanoyl-[acyl-carrier protein] => Water + trans-Tetradec-2-enoyl-[acyl-carrier protein] | cytosol | 4.2.1.59 | - | -
enoyl-[acyl-carrier-protein] reductase (NADH) (n-C14:0) | proton + Nicotinamide adenine dinucleotide - reduced + trans-Tetradec-2-enoyl-[acyl-carrier protein] => Myristoyl-ACP (n-C14:0ACP) + Nicotinamide adenine dinucleotide | cytosol | 1.3.1.9 | B459_RS12365 | -
3-oxoacyl-[acyl-carrier-protein] synthase (n-C16:0) | proton + Malonyl-[acyl-carrier protein] + Myristoyl-ACP (n-C14:0ACP) => 3-Oxohexadecanoyl-[acyl-carrier protein] + acyl carrier protein + Carbon dioxide | cytosol | 2.3.1.41 | B459_RS12235 and B459_RS12230 | -
3-oxoacyl-[acyl-carrier-protein] reductase (n-C16:0) | 3-Oxohexadecanoyl-[acyl-carrier protein] + proton + Nicotinamide adenine dinucleotide phosphate - reduced <=> R-3-hydroxypalmitoyl-[acyl-carrier protein] + Nicotinamide adenine dinucleotide phosphate | cytosol | 1.1.1.100 | B459_RS13485 | -
3-hydroxyacyl-[acyl-carrier-protein] dehydratase (n-C16:0) | R-3-hydroxypalmitoyl-[acyl-carrier protein] => Water + trans-Hexadec-2-enoyl-[acyl-carrier protein] | cytosol | 4.2.1.59 | - | -
enoyl-[acyl-carrier-protein] reductase (NADH) (n-C16:0) | proton + Nicotinamide adenine dinucleotide - reduced + trans-Hexadec-2-enoyl-[acyl-carrier protein] => Nicotinamide adenine dinucleotide + Palmitoyl-ACP (n-C16:0ACP) | cytosol | 1.3.1.9 | B459_RS12365 | -
3-oxoacyl-[acyl-carrier-protein] synthase (n-C18:0) | proton + Malonyl-[acyl-carrier protein] + Palmitoyl-ACP (n-C16:0ACP) => 3-Oxooctadecanoyl-[acyl-carrier protein] + acyl carrier protein + Carbon dioxide | cytosol | 2.3.1.41 | B459_RS12235 and B459_RS12230 | -
3-oxoacyl-[acyl-carrier-protein] reductase (n-C18:0) | 3-Oxooctadecanoyl-[acyl-carrier protein] + proton + Nicotinamide adenine dinucleotide phosphate - reduced <=> (R)-3-Hydroxyoctadecanoyl-[acyl-carrier protein] + Nicotinamide adenine dinucleotide phosphate | cytosol | 1.1.1.100 | B459_RS13485 | -
3-hydroxyacyl-[acyl-carrier-protein] dehydratase (n-C18:0) | (R)-3-Hydroxyoctadecanoyl-[acyl-carrier protein] => Water + trans-octadec-2-enoyl-[acyl-carrier protein] | cytosol | 4.2.1.59 | - | -
enoyl-[acyl-carrier-protein] reductase (NADH) (n-C18:0) | proton + Nicotinamide adenine dinucleotide - reduced + trans-octadec-2-enoyl-[acyl-carrier protein] => Nicotinamide adenine dinucleotide + Octadecanoyl-ACP (n-C18:0ACP) | cytosol | 1.3.1.9 | B459_RS12365 | -

Subsystem: Fatty acid synthesis